One subsystem of AGORA2 Bacteroides xylanisolvens CL03T12C04, a genome-scale metabolic model of Bacteroides xylanisolvens CL03T12C04, version 2.01: 7 reactions and 28 genes.

- Apigenin 7-O-beta-D-glucoside + UDP-apiose <=> Apigenin 7-O-[beta-D-apiosyl-(1->2)-beta-D-glucoside] + H+ + UDP in the cytosol. UDP-apiose:apigenin 7-O-beta-D-glucoside 2-O-beta-D-apiofuranosyltransferase, encoded by HMPREF1074_RS14710.
- Arabinotriose + 2 H2O => 3 L-arabinose in the periplasm. arabinotriose arabinosidase, periplasmatic, no gene assigned.
- L-arabinose + ATP <=> ADP + beta-L-Arabinose 1-phosphate in the cytosol. ATP:L-arabinose 1-phosphotransferase, encoded by HMPREF1074_RS07375 or WP_008024521.1.
- H2O + Melibiose => D-Galactose + D-glucose in the cytosol. a-galactosidase (melibiose) (EC 3.2.1.22), encoded by HMPREF1074_RS00930 or HMPREF1074_RS09405 or HMPREF1074_RS09395 or HMPREF1074_RS09410 or WP_008024093.1 or HMPREF1074_RS00860 or HMPREF1074_RS11795 or HMPREF1074_RS08850 or WP_008026528.1 or HMPREF1074_RS01195 or HMPREF1074_RS09265 or WP_050554773.1.
- H2O + Stachyose <=> D-Galactose + Raffinose in the cytosol. a-galactosidase (stachyose) (EC 3.2.1.22), encoded by HMPREF1074_RS08850 or WP_008026528.1 or HMPREF1074_RS01195 or WP_050554773.1 or HMPREF1074_RS09265 or HMPREF1074_RS09405 or HMPREF1074_RS00930 or HMPREF1074_RS09410 or HMPREF1074_RS09395 or HMPREF1074_RS00860 or WP_008024093.1 or HMPREF1074_RS11795.
- H2O + Raffinose => D-Galactose + Sucrose in the cytosol. Raffinose galactohydrolase (EC 3.2.1.22), encoded by HMPREF1074_RS09410 or HMPREF1074_RS09395 or HMPREF1074_RS00930 or HMPREF1074_RS09405 or HMPREF1074_RS11795 or WP_008024093.1 or HMPREF1074_RS00860 or HMPREF1074_RS01195 or WP_008026528.1 or HMPREF1074_RS08850 or WP_050554773.1 or HMPREF1074_RS09265.
- H2O + Sucrose => D-Fructose + D-glucose in the cytosol. sucrose hydrolyzing enzyme (EC 3.2.1.26), encoded by (WP_008020700.1 or HMPREF1074_RS21735) or (HMPREF1074_RS22755 or WP_032811980.1 or HMPREF1074_RS10745 or HMPREF1074_RS10735 or WP_008020422.1 or WP_008025871.1 or HMPREF1074_RS01150 or HMPREF1074_RS02740 or WP_008026369.1 or HMPREF1074_RS02580 or WP_004322894.1).

Genes: HMPREF1074_RS14710, HMPREF1074_RS07375, WP_008024521.1, HMPREF1074_RS00930, HMPREF1074_RS09405, HMPREF1074_RS09395, HMPREF1074_RS09410, WP_008024093.1, HMPREF1074_RS00860, HMPREF1074_RS11795, HMPREF1074_RS08850, WP_008026528.1, HMPREF1074_RS01195, HMPREF1074_RS09265, WP_050554773.1, WP_008020700.1, HMPREF1074_RS21735, HMPREF1074_RS22755, WP_032811980.1, HMPREF1074_RS10745, HMPREF1074_RS10735, WP_008020422.1, WP_008025871.1, HMPREF1074_RS01150, HMPREF1074_RS02740, WP_008026369.1, HMPREF1074_RS02580, WP_004322894.1

Subsystem: Plant polysaccharide degradation